AGORA2 Ruminococcus torques ATCC 27756: Terpenoid backbone biosynthesis
Organism: Ruminococcus torques ATCC 27756
13 reactions and 10 genes.

1. 1-deoxy-D-xylulose 5-phosphate synthase, EC 4.1.3.37
   Glyceraldehyde 3-phosphate + H+ + Pyruvate -> CO2 + 1-deoxy-D-xylulose 5-phosphate  (cytosol)
   Genes: 411460.6.29.peg or 411460.6.83.peg

2. 1-deoxy-D-xylulose reductoisomerase, reversible, EC 1.1.1.267
   1-deoxy-D-xylulose 5-phosphate + H+ + NADPH <-> 2-C-methyl-D-erythritol 4-phosphate + NADP+  (cytosol)
   Genes: 411460.6.peg.1225

3. 2-C-methyl-D-erythritol 4-phosphate cytidylyltransferase, EC 2.7.7.60
   2-C-methyl-D-erythritol 4-phosphate + CTP + H+ -> 4-(cytidine 5-diphospho)-2-C-methyl-D-erythritol + Diphosphate  (cytosol)
   Genes: 411460.6.peg.1992

4. 4-(cytidine 5-diphospho)-2-C-methyl-D-erythritol kinase, EC 2.7.1.148
   4-(cytidine 5-diphospho)-2-C-methyl-D-erythritol + ATP -> 2-phospho-4-(cytidine 5-diphospho)-2-C-methyl-D-erythritol + ADP + H+  (cytosol)
   Genes: 411460.6.peg.4

5. 2-C-methyl-D-erythritol 2,4-cyclodiphosphate synthase, EC 4.6.1.12
   2-phospho-4-(cytidine 5-diphospho)-2-C-methyl-D-erythritol -> 2-C-methyl-D-erythritol 2,4-cyclodiphosphate + CMP  (cytosol)
   Genes: 411460.6.peg.842

6. 2C-methyl-D-erythritol 2,4 cyclodiphosphate dehydratase, EC 1.17.7.1
   2-C-methyl-D-erythritol 2,4-cyclodiphosphate + NADH -> 1-hydroxy-2-methyl-2-(E)-butenyl 4-diphosphate + H2O + NAD+  (cytosol)
   Genes: 411460.6.peg.796

7. 1-hydroxy-2-methyl-2-(E)-butenyl 4-diphosphate reductase (dmpp), EC 1.17.1.2
   1-hydroxy-2-methyl-2-(E)-butenyl 4-diphosphate + H+ + NADH -> Dimethylallyl diphosphate + H2O + NAD+  (cytosol)
   Genes: 411460.6.peg.124 and 411460.6.peg.125

8. 4-hydroxy-3-methylbut-2-enyl diphosphate reductase (NADP), reversible, EC 1.17.1.2
   1-hydroxy-2-methyl-2-(E)-butenyl 4-diphosphate + H+ + NADPH <-> Dimethylallyl diphosphate + H2O + NADP+  (cytosol)
   Genes: 411460.6.peg.124 and 411460.6.peg.125

9. 1-hydroxy-2-methyl-2-(E)-butenyl 4-diphosphate reductase (ipdp), EC 1.17.1.2
   1-hydroxy-2-methyl-2-(E)-butenyl 4-diphosphate + H+ + NADH -> H2O + Isopentenyl diphosphate + NAD+  (cytosol)
   Genes: 411460.6.peg.124 and 411460.6.peg.125

10. geranylgeranyltranstransferase, EC 2.5.1.81
   2-trans,6-trans,10-trans-geranylgeranyl diphosphate(3-) + Isopentenyl diphosphate -> all-trans-Pentaprenyl diphosphate + Diphosphate  (cytosol)
   Genes: 411460.6.peg.133

11. trans-pentaprenyltranstransferase, EC 2.5.1.90
   Isopentenyl diphosphate + all-trans-Pentaprenyl diphosphate -> all-trans-Hexaprenyl diphosphate + Diphosphate  (cytosol)
   Genes: 411460.6.peg.133

12. trans-hexaprenyltranstransferase, EC 2.5.1.30
   all-trans-Hexaprenyl diphosphate + Isopentenyl diphosphate -> all-trans-Heptaprenyl diphosphate + Diphosphate  (cytosol)
   Genes: 411460.6.peg.133

13. isopentenyl-diphosphateNAD(P)+ oxidoreductase, EC 1.17.1.2
   1-hydroxy-2-methyl-2-(E)-butenyl 4-diphosphate + H+ + NADPH -> H2O + Isopentenyl diphosphate + NADP+  (cytosol)
   Genes: 411460.6.peg.124 and 411460.6.peg.125